One subsystem of Model Exported from COBRA Toolbox (emilpaulitz/PCM), a genome-scale metabolic model of an organism or community that the file does not name: 43 reactions and 25 genes.

- Adenosine 5-triphosphate + Aspartate -> Adenosine 5-diphosphate + Aspartyl-4-phosphate in the chloroplast. ATP:L-aspartate 4-phosphotransferase (EC 2.7.2.4), encoded by ATZin9_1G37800.
- NADPH + H+, proton + Aspartyl-4-phosphate -> NADP+ + Orthophosphate + Aspartate 4-semialdehyde in the chloroplast. L-Aspartate-4-semialdehyde:NADP+ oxidoreductase (phosphorylating) (reversible) (EC 1.2.1.11), no gene assigned.
- NADH + H+, proton + Aspartate 4-semialdehyde -> Homoserine + NAD+ in the chloroplast. L-Homoserine:NAD+ oxidoreductase (reversible) (EC 1.1.1.3), encoded by ATZin9_1G37800.
- Adenosine 5-triphosphate + Homoserine -> Adenosine 5-diphosphate + H+, proton + O-Phosphohomoserine in the chloroplast. H-Ser kinase (EC 2.7.1.39), encoded by ATZin9_2G18590.
- Pyruvate + H+, proton + Serine -> L-Alanine + Hydroxypyruvate in the chloroplast. L-serine:pyruvate aminotransferase, no gene assigned. Evidence and GPR from Uniprot or BRENDA
- L-Alanine + Hydroxypyruvate -> Pyruvate + H+, proton + Serine in the chloroplast. L-serine:pyruvate aminotransferase (reversible), no gene assigned. Evidence and GPR from Uniprot or BRENDA
- NADH + H+, proton + 3-Phosphohydroxypyruvate -> 3-Phosphoglycerate + NAD+ in the chloroplast. 3-Phospho-D-glycerate:NAD+ 2-oxidoreductase (reversible) (EC 1.1.1.95), encoded by ATZin9_1G26370.
- 3-Phosphoglycerate + NAD+ -> NADH + H+, proton + 3-Phosphohydroxypyruvate in the chloroplast. 3-Phospho-D-glycerate:NAD+ 2-oxidoreductase (EC 1.1.1.95), encoded by ATZin9_1G26370.
- NADH + H+, proton + 3-Phosphohydroxypyruvate -> 3-Phosphoglycerate + NAD+ in the chloroplast. 3-Phospho-D-glycerate:NAD+ 2-oxidoreductase (reversible) (EC 1.1.1.95), encoded by ATZin9_3G28720.
- 3-Phosphoglycerate + NAD+ -> NADH + H+, proton + 3-Phosphohydroxypyruvate in the chloroplast. 3-Phospho-D-glycerate:NAD+ 2-oxidoreductase (EC 1.1.1.95), encoded by ATZin9_3G28720.
- NADH + H+, proton + 3-Phosphohydroxypyruvate -> 3-Phosphoglycerate + NAD+ in the chloroplast. 3-Phospho-D-glycerate:NAD+ 2-oxidoreductase (reversible) (EC 1.1.1.95), encoded by ATZin9_4G41580.
- 3-Phosphoglycerate + NAD+ -> NADH + H+, proton + 3-Phosphohydroxypyruvate in the chloroplast. 3-Phospho-D-glycerate:NAD+ 2-oxidoreductase (EC 1.1.1.95), encoded by ATZin9_4G41580.
- NADPH + H+, proton + Aspartate 4-semialdehyde -> NADP+ + Homoserine in the chloroplast. L-homoserine:NADP+ oxidoreductase (reversible) (EC 1.1.1.3), encoded by ATZin9_1G37800.
- Homoserine + NAD+ -> NADH + H+, proton + Aspartate 4-semialdehyde in the chloroplast. L-Homoserine:NAD+ oxidoreductase (EC 1.1.1.3), encoded by ATZin9_1G37800.
- H2O, water + O2, oxygen + H+, proton + Aminoacetone -> Hydrogen peroxide + Methylglyoxal + Ammonia in the chloroplast. aminoacetone:oxygen oxidoreductase(deaminating), encoded by ATZin9_CG10280. Evidence and GPR from Uniprot or BRENDA
- H2O, water + O2, oxygen + H+, proton + Aminoacetone -> Hydrogen peroxide + Methylglyoxal + Ammonia in the chloroplast. aminoacetone:oxygen oxidoreductase(deaminating), encoded by ATZin9_CG10500. Evidence and GPR from Uniprot or BRENDA
- H2O, water + O2, oxygen + H+, proton + Aminoacetone -> Hydrogen peroxide + Methylglyoxal + Ammonia in the chloroplast. aminoacetone:oxygen oxidoreductase(deaminating), encoded by ATZin9_CG10620. Evidence and GPR from Uniprot or BRENDA
- H2O, water + O2, oxygen + H+, proton + Aminoacetone -> Hydrogen peroxide + Methylglyoxal + Ammonia in the chloroplast. aminoacetone:oxygen oxidoreductase(deaminating), encoded by ATZin9_CG10680. Evidence and GPR from Uniprot or BRENDA
- H2O, water + O2, oxygen + H+, proton + Aminoacetone -> Hydrogen peroxide + Methylglyoxal + Ammonia in the chloroplast. aminoacetone:oxygen oxidoreductase(deaminating), encoded by ATZin9_CG10750. Evidence and GPR from Uniprot or BRENDA
- O2, oxygen + 2 H+, proton + Choline + 2 Reduced ferredoxin -> 2 H2O, water + 2 Oxidized ferredoxin + Betaine aldehyde in the chloroplast. choline,reduced-ferredoxin:oxygen oxidoreductase, encoded by ATZin9_4G37380. Imported from aragem model, gpr from Uniprot
- H2O, water + O-Phosphoserine -> Orthophosphate + Serine in the chloroplast. O-phospho-L-serine phosphohydrolase (EC 3.1.3.3), encoded by ATZin9_1G27180.
- Serine -> Pyruvate + Ammonia in the chloroplast. L-serine ammonia-lyase (EC 4.3.1.19), encoded by ATZin9_3G18890.
- Homocysteine + Serine -> H2O, water + Cystathionine in the chloroplast. L-serine hydro-lyase (adding homocysteine; L-cystathionine-forming), encoded by ATZin9_2G43820. Evidence and GPR from Uniprot or BRENDA
- H2O, water + Cystathionine -> Homocysteine + Serine in the chloroplast. L-serine hydro-lyase (adding homocysteine; L-cystathionine-forming) (reversible), encoded by ATZin9_2G43820. Evidence and GPR from Uniprot or BRENDA
- Indoleglycerol phosphate + Serine -> H2O, water + L-Tryptophan + 2 H+, proton + Glyceraldehyde 3-phosphate in the chloroplast. L-serine hydro-lyase [adding 1-C-(indol-3-yl)glycerol 3-phosphate; L-tryptophan and glyceraldehyde-3-phosphate-forming] (EC 4.2.1.20), encoded by ATZin9_3G49900 and ATZin9_4G34570.
- H2O, water + O-Phosphohomoserine -> Orthophosphate + L-Threonine in the chloroplast. O-phospho-L-homoserine phosphate-lyase (adding water;L-threonine-forming) (EC 4.2.3.1), encoded by ATZin9_1G64740.
- L-Threonine -> Glycine + Acetaldehyde in the chloroplast. L-threonine acetaldehyde-lyase (glycine-forming), no gene assigned. Evidence and GPR from Uniprot or BRENDA
- Glycine + Acetaldehyde -> L-Threonine in the chloroplast. L-threonine acetaldehyde-lyase (glycine-forming) (reversible), no gene assigned. Evidence and GPR from Uniprot or BRENDA
- L-Threonine -> 2-Oxobutanoate + Ammonia in the chloroplast. L-threonine ammonia-lyase (2-oxobutanoate-forming) (EC 4.3.1.19), encoded by ATZin9_3G18890.
- H2O, water + O-Phosphohomoserine -> Orthophosphate + L-Threonine in the chloroplast. O-phospho-L-homoserine phosphate-lyase (adding water;L-threonine-forming) (EC 4.2.3.1), encoded by ATZin9_4G37330.
- Indoleglycerol phosphate + Serine -> H2O, water + L-Tryptophan + 2 H+, proton + Glyceraldehyde 3-phosphate in the chloroplast. L-serine hydro-lyase [adding 1-C-(indol-3-yl)glycerol 3-phosphate; L-tryptophan and glyceraldehyde-3-phosphate-forming] (EC 4.2.1.20), encoded by ATZin9_3G49900 and ATZin9_5G53250.
- NADP+ + Orthophosphate + Aspartate 4-semialdehyde -> NADPH + H+, proton + Aspartyl-4-phosphate in the chloroplast. L-Aspartate-4-semialdehyde:NADP+ oxidoreductase (phosphorylating) (EC 1.2.1.11), no gene assigned.
- NADP+ + Homoserine -> NADPH + H+, proton + Aspartate 4-semialdehyde in the chloroplast. L-homoserine:NADP+ oxidoreductase (EC 1.1.1.3), encoded by ATZin9_1G37800.
- Glutamate + 3-Phosphohydroxypyruvate -> alpha-Ketoglutarate, 2-Oxoglutarate + O-Phosphoserine in the chloroplast. 3-Phosphoserine:2-oxoglutarate aminotransferase (reversible) (EC 2.6.1.52), encoded by ATZin9_2G18930.
- alpha-Ketoglutarate, 2-Oxoglutarate + O-Phosphoserine -> Glutamate + 3-Phosphohydroxypyruvate in the chloroplast. 3-Phosphoserine:2-oxoglutarate aminotransferase (EC 2.6.1.52), encoded by ATZin9_2G18930.
- Glutamate + 3-Phosphohydroxypyruvate -> alpha-Ketoglutarate, 2-Oxoglutarate + O-Phosphoserine in the chloroplast. 3-Phosphoserine:2-oxoglutarate aminotransferase (reversible) (EC 2.6.1.52), encoded by ATZin9_4G42990.
- alpha-Ketoglutarate, 2-Oxoglutarate + O-Phosphoserine -> Glutamate + 3-Phosphohydroxypyruvate in the chloroplast. 3-Phosphoserine:2-oxoglutarate aminotransferase (EC 2.6.1.52), encoded by ATZin9_4G42990.
- 3-Phosphoglycerate -> 2-Phosphoglycerate in the chloroplast. D-phosphoglycerate 2,3-phosphomutase (reversible) (EC 5.4.2.11), encoded by ATZin9_1G30470.
- 2-Phosphoglycerate -> 3-Phosphoglycerate in the chloroplast. D-phosphoglycerate 2,3-phosphomutase (EC 5.4.2.11), encoded by ATZin9_1G30470.
- 3-Phosphoglycerate -> 2-Phosphoglycerate in the chloroplast. D-phosphoglycerate 2,3-phosphomutase (reversible) (EC 5.4.2.11), encoded by ATZin9_1G69670.
- 2-Phosphoglycerate -> 3-Phosphoglycerate in the chloroplast. D-phosphoglycerate 2,3-phosphomutase (EC 5.4.2.11), encoded by ATZin9_1G69670.
- Adenosine 5-triphosphate + Aspartate -> Adenosine 5-diphosphate + Aspartyl-4-phosphate in the chloroplast. ATP:L-aspartate 4-phosphotransferase (EC 2.7.2.4), encoded by ATZin9_3G11120.
- Adenosine 5-triphosphate + Aspartate -> Adenosine 5-diphosphate + Aspartyl-4-phosphate in the chloroplast. ATP:L-aspartate 4-phosphotransferase (EC 2.7.2.4), encoded by ATZin9_5G21120.

Subsystem: Glycine, serine and threonine metabolism